Glycolysis/Gluconeogenesis in Escherichia coli str. K-12 substr. MG1655
Subsystem of Ecoli_iJR904.glc.l3.old (SystemsBioinformatics/cbmpy), a genome-scale metabolic model of Escherichia coli str. K-12 substr. MG1655. It holds 18 reactions and 29 genes.

- D-Glycerate 2-phosphate <-> H2O + Phosphoenolpyruvate in the cytosol. enolase (EC 4.2.1.11), encoded by eno.
- ADP + H+ + Phosphoenolpyruvate -> ATP + Pyruvate in the cytosol. pyruvate kinase (EC 2.7.1.40), encoded by (pykA) or (pykF).
- CoA + NAD+ + Pyruvate -> Acetyl-CoA + CO2 + NADH in the cytosol. pyruvate dehydrogenase (EC 1.2.1, 1.2.1.51, 1.2.4.1), encoded by (aceE) and (lpd) and (aceF).
- ATP + H2O + Pyruvate -> AMP + 2 H+ + Phosphoenolpyruvate + Phosphate in the cytosol. phosphoenolpyruvate synthase (EC 2.7.9.2), encoded by ppsA.
- D-Glycerate 2-phosphate <-> 3-Phospho-D-glycerate in the cytosol. phosphoglycerate mutase (EC 5.4.2.1), encoded by (gpmA) or (ytjC) or (gpmM).
- 3-Phospho-D-glycerate + ATP <-> 3-Phospho-D-glyceroyl phosphate + ADP in the cytosol. phosphoglycerate kinase (EC 2.7.2.3), encoded by pgk.
- Glyceraldehyde 3-phosphate + NAD+ + Phosphate <-> 3-Phospho-D-glyceroyl phosphate + H+ + NADH in the cytosol. glyceraldehyde-3-phosphate dehydrogenase (EC 1.2.1.12), encoded by (gapC and gapC) or (gapA).
- Glycogen + Phosphate -> D-Glucose 1-phosphate in the cytosol. glycogen phosphorylase (EC 2.4.1.1), encoded by (glgP) or (malP).
- ATP + D-Glucose 1-phosphate + H+ -> ADPglucose + Diphosphate in the cytosol. glucose-1-phosphate adenylyltransferase (EC 2.7.7.27), encoded by glgC.
- ADPglucose -> ADP + Glycogen + H+ in the cytosol. glycogen synthase (ADPGlc) (EC 2.4.1.21), encoded by glgA.
- D-Glucose 1-phosphate + H2O -> D-Glucose + Phosphate in the cytosol. Glucose-1-phosphatase (EC 3.1.3.10), encoded by agp.
- ATP + D-Glucose -> ADP + D-Glucose 6-phosphate + H+ in the cytosol. hexokinase (D-glucose:ATP) (EC 2.7.1.1), encoded by glk.
- D-Glucose 6-phosphate <-> D-Fructose 6-phosphate in the cytosol. glucose-6-phosphate isomerase (EC 5.3.1.9), encoded by pgi.
- ATP + D-Fructose 6-phosphate -> ADP + D-Fructose 1,6-bisphosphate + H+ in the cytosol. phosphofructokinase (EC 2.7.1.11), encoded by (pfkA) or (pfkB).
- D-Fructose 1,6-bisphosphate + H2O -> D-Fructose 6-phosphate + Phosphate in the cytosol. fructose-bisphosphatase (EC 3.1.3.11), encoded by fbp.
- D-Fructose 6-phosphate <-> Dihydroxyacetone + Glyceraldehyde 3-phosphate in the cytosol. fructose 6-phosphate aldolase (EC 4.1.2), encoded by (fsaA) or (fsaB).
- Dihydroxyacetone phosphate <-> Glyceraldehyde 3-phosphate in the cytosol. triose-phosphate isomerase (EC 5.3.1.1), encoded by tpiA.
- D-Fructose 1,6-bisphosphate <-> Dihydroxyacetone phosphate + Glyceraldehyde 3-phosphate in the cytosol. fructose-bisphosphate aldolase (EC 4.1.2.13), encoded by (ydjI) or (fbaB) or (fbaA).

Genes: glgP, malP, aceE, lpd, aceF, tpiA, eno, pfkA, pfkB, glgC, gpmA, ytjC, gpmM, pgk, pgi, fsaA, fsaB, gapC, gapA, pykA, pykF, ppsA, glk, glgA, agp, fbp, ydjI, fbaB, fbaA